One subsystem of Lactobacillus casei LcY (Tjmoutinho/Lactobacillus), a genome-scale metabolic model of Lacticaseibacillus casei LcY: 4 reactions and 2 genes.
The model file names no subsystems; reactions are grouped by the subsystem or pathway that their identifiers have in BiGG, VMH, KEGG or MetaCyc, so a group may be only a fragment of its pathway.

reaction | equation | compartment | EC | gene rule | PMID
rxn04779 | H2O + H+ + Cyromazine <=> NH3 + N-Cyclopropylammeline | cytosol | 3.5.4.- | 1321951_._5_._peg_._1648 | -
rxn04780 | H2O + H+ + N-Cyclopropylammeline <=> NH3 + N-Cyclopropylammelide | cytosol | 3.5.4.- | 1321951_._5_._peg_._1648 | -
rxn04781 | H2O + H+ + N-Cyclopropylammelide <=> Cyanuric acid + Cyclopropylamine | cytosol | 3.5.4.- | 1321951_._5_._peg_._1648 | -
biuret amidohydrolase | H2O + Biuret <=> NH3 + Allophanate | cytosol | 3.5.1.84 | 1321951_._5_._peg_._1471 | -

Subsystem: Atrazine degradation